One subsystem of blankName (saracardoso/Metabolic_Models), a genome-scale metabolic model of Homo sapiens: 47 reactions and 53 genes.

reaction | equation | compartment | EC | gene rule | PMID
MAR04111 | H+ + oxalosuccinate → AKG + CO2 | cytosol | 1.1.1.42 | IDH1 or IDH2 | 16489927, 9866202
MAR04112 | H+ + oxalosuccinate → AKG + CO2 | mitochondria | 1.1.1.42 | IDH1 or IDH2 | 16489927, 9866202
MAR04209 | AKG + H+ + thiamin-PP → 3-carboxy-1-hydroxypropyl-ThPP + CO2 | mitochondria | 1.2.4.2 | OGDH or DHTKD1 or OGDHL | 10676873, 3207422 Closed in the default model.
MAR06413 | 3-carboxy-1-hydroxypropyl-ThPP + lipoamide → S-succinyldihydrolipoamide + thiamin-PP | mitochondria | 1.2.4.2 | OGDH or DHTKD1 or OGDHL | 10676873 Closed in the default model.
MAR06414 | CoA + S-succinyldihydrolipoamide ⇌ dihydrolipoamide + succinyl-CoA | mitochondria | 2.3.1.61 | DLST | 8076640, 9620315
MAR03787 | acetoacetate + succinyl-CoA → acetoacetyl-CoA + succinate | mitochondria | 2.8.3.5 | OXCT1 or OXCT2 | 8751852 Closed in the default model.
MAR04147 | CoA + GTP + succinate ⇌ GDP + Pi + succinyl-CoA | mitochondria | 6.2.1.4 | (SUCLG1 and SUCLG2) or (SUCLA2 and SUCLG1) | 2943604, 3422742, 3956747, 9765291
MAR04152 | ADP + Pi + succinyl-CoA ⇌ ATP + CoA + succinate | mitochondria | 6.2.1.5 | (SUCLG1 and SUCLG2) or (SUCLA2 and SUCLG1) | 2943604, 3956747, 9765291
MAR04652 | fumarate + ubiquinol ⇌ succinate + ubiquinone | mitochondria | 1.3.5.1 | SDHA and SDHB and SDHC and SDHD | 2843227
MAR08743 | FADH2 + fumarate ⇌ FAD + succinate | mitochondria | 1.3.5.1 | SDHA and SDHB and SDHC and SDHD | -
MAR05297 | AKG + CoA + NAD+ → CO2 + NADH + succinyl-CoA | mitochondria | 1.2.4.2 | DLD and OGDH and DLST | 18004749, 18206986, 3207422
MAR06411 | AKG + H+ + lipoamide → CO2 + S-succinyldihydrolipoamide | mitochondria | 1.2.4.2 | OGDH or DHTKD1 or OGDHL | 10676873
MAR04113 | H+ + oxalosuccinate → AKG + CO2 | peroxisome | 1.1.1.42 | IDH1 or IDH2 | 16489927, 9866202
MAR04149 | ATP + citrate + CoA → acetyl-CoA + ADP + OAA + Pi | cytosol | 2.3.3.8 | ACLY | 1371749, 7417478
MAR04139 | H+ + NADH + OAA → malate + NAD+ | cytosol | 1.1.1.37 | MDH1 or MDH1B | 6625603, 7305925 Closed in the default model.
MAR04408 | fumarate + H2O ⇌ malate | cytosol | 4.2.1.2 | FH | 7287666
MAR04410 | fumarate + H2O ⇌ malate | mitochondria | 4.2.1.2 | FH | 7287666
MAR04141 | H+ + NADH + OAA ⇌ malate + NAD+ | mitochondria | 1.1.1.37 | MDH2 | 6625603, 7305925
MAR04454 | citrate ⇌ isocitrate | cytosol | 4.2.1.3 | ACO1 or IREB2 | 15263083, 16511074
MAR00710 | isocitrate + NADP+ → AKG + CO2 + NADPH | cytosol | 1.1.1.42 | IDH1 or IDH2 | 10521434, 15173171
MAR04585 | H+ + NADPH + oxalosuccinate ⇌ isocitrate + NADP+ | cytosol | 1.1.1.42 | IDH1 or IDH2 | 10521434, 16489927, 9866202
MAR04458 | cis-aconitate + H2O ⇌ citrate | mitochondria | 4.2.1.3 | ACO2 or ACO1 | 15263083, 16511074
MAR04145 | citrate + CoA + H+ ⇌ acetyl-CoA + H2O + OAA | mitochondria | 2.3.3.1, 2.3.3.3 | CS | 12549038
MAR04456 | citrate ⇌ isocitrate | mitochondria | 4.2.1.3 | ACO2 or ACO1 | 15263083, 16511074
MAR03957 | isocitrate + NAD+ → AKG + CO2 + NADH | mitochondria | 1.1.1.41 | IDH3G or IDH3B or IDH3A | -
MAR03958 | isocitrate + NADP+ → AKG + CO2 + NADPH | mitochondria | 1.1.1.42 | IDH1 or IDH2 | -
MAR04586 | H+ + NADPH + oxalosuccinate ⇌ isocitrate + NADP+ | mitochondria | 1.1.1.42 | IDH1 or IDH2 | 10521434, 16489927, 9866202
MAR04588 | H+ + NADH + oxalosuccinate ⇌ isocitrate + NAD+ | mitochondria | 1.1.1.42 | IDH1 or IDH2 | 10521434, 16489927, 18484410, 9866202
MAR04589 | cis-aconitate + H2O ⇌ isocitrate | mitochondria | 4.2.1.3 | ACO2 or ACO1 | 15263083, 16511074
MAR05294 | citrate → acetate + OAA | mitochondria | 4.1.-.- | CLYBL | 11741334
MAR04465 | H+ + hydroxypyruvate + NADPH → glycerate + NADP+ | cytosol | 1.1.1.79, 1.1.1.81 | GRHPR | 2689175, 4835376, 8120891, 9463747
MAR08781 | ATP + glycerate → 2-phospho-D-glycerate + ADP + H+ | cytosol | - | - | - Closed in the default model.
MAR04587 | H+ + NADPH + oxalosuccinate ⇌ isocitrate + NADP+ | peroxisome | 1.1.1.42 | IDH1 or IDH2 | 10521434, 16489927, 9866202
MAR07706 | glycolate + O2 → glyoxalate + H2O2 | peroxisome | 1.1.3.15 | HAO1 or HAO2 | - Closed in the default model.
MAR07704 | glyoxalate + H2O + O2 → H+ + H2O2 + oxalate | peroxisome | 1.1.3.15 | HAO1 or HAO2 | - Closed in the default model.
MAR08772 | ATP + D-xylulose → ADP + D-xylulose-1-phosphate + H+ | cytosol | 2.7.1.3 | KHK | -
MAR08773 | D-xylulose-1-phosphate ⇌ DHAP + glycolaldehyde | cytosol | 4.1.2.13 | ALDOC or ALDOB or ALDOA or LOC112694756 | -
MAR08775 | glycolaldehyde + H2O + NAD+ → glycolate + 2 H+ + NADH | cytosol | 1.2.1.4, 1.2.1.5 | ALDH3B1 or ALDH3A2 or ALDH3A1 or ALDH3B2 or ALDH9A1 or ALDH7A1 or ALDH1A3 | -
MAR08774 | H+ + hydroxypyruvate → CO2 + glycolaldehyde | cytosol | - | - | - Closed in the default model.
MAR08777 | H+ + hydroxypyruvate → CO2 + glycolaldehyde | mitochondria | - | - | - Closed in the default model.
MAR08778 | glycolaldehyde + H2O + NAD+ → glycolate + 2 H+ + NADH | mitochondria | 1.2.1.3 | ALDH3A2 or ALDH2 or ALDH1B1 or ALDH9A1 or ALDH7A1 | - Closed in the default model.
MAR08779 | glyoxalate + H+ + NADPH → glycolate + NADP+ | mitochondria | - | GRHPR | -
MAR08780 | glyoxalate + H2O + NAD+ → 2 H+ + NADH + oxalate | cytosol | 1.1.1.27 | LDHB or UEVLD or LDHC or LDHAL6A or LDHD or LDHAL6B | -
MAR08782 | H+ + hydroxypyruvate + NADH → glycerate + NAD+ | cytosol | 1.1.1.79, 1.1.1.81 | GRHPR | -
Hydroxypyruvate Reductase (NADH) | 3 H+ + 2 hydroxypyruvate + NADH → NAD+ + 2 (S)-Glycerate | cytosol | 1.1.1.27 | (LDHB and LDHA) or LDHB or LDHA or LDHC or LDHAL6A or LDHD or LDHAL6B | 14635115, 5635456
Malate Dehydrogenase, Peroxisomal | NAD+ + malate → H+ + NADH + OAA | peroxisome | - | - | 17173541 Closed in the default model.
Citrate Lyase | citrate → acetate + OAA | cytosol | 4.1.3.6 | CLYBL | 11741334

Subsystem: Tricarboxylic acid cycle and glyoxylate/dicarboxylate metabolism